AGORA2 Yersinia enterocolitica subsp palearctica 105 5Rr: Pyrimidine catabolism
Organism: Yersinia enterocolitica subsp palearctica 105 5Rr
19 reactions and 21 genes.

- 2-Deoxy-5-hydroxymethylcytidine-5-diphosphate + ATP <=> 2-Deoxy-5-hydroxymethylcytidine-5-triphosphate + ADP in the cytosol. ATP:2-deoxy-5-hydroxymethylcytidine-5-diphosphate phosphotransferase, encoded by WP_005159537.1.
- 2-Deoxy-5-hydroxymethylcytidine-5-diphosphate + ADP <=> 2-Deoxy-5-hydroxymethylcytidine 5-phosphate + ATP in the cytosol. ATP:5-hydroxymethyldeoxycytidylate phosphotransferase, encoded by WP_020283462.1.
- cytosine + Water + proton => Ammonium + uracil in the cytosol. Cytosine Deaminase (EC 3.5.4.1), encoded by (WP_005159728.1 or YE105_RS19245) or WP_005162354.1. Rhea 20608; KEGG R00974; MetaNetX MNXR96927.
- hydrogenphosphate + Uridine <=> alpha-D-Ribose 1-phosphate + uracil in the cytosol. Pyrimidine-Nucleoside Phosphorylase (Uracil) (EC 2.4.2.2, 2.4.2.3), encoded by WP_005163896.1 or YE105_RS01330. Rhea 24391; KEGG R01876; MetaNetX MNXR103377.
- dCTP + 2 Water => dUMP + Ammonium + Diphosphate in the cytosol. dCTP aminohydrolase (dUMP-forming), encoded by YE105_RS07825 or WP_005162332.1. MetaNetX MNXR93919.
- dUMP + Water => Deoxyuridine + hydrogenphosphate in the cytosol. 5-Nucleotidase (dUMP) (EC 3.1.3.5, 3.1.3.89), encoded by YE105_RS06250 or YE105_RS03885. Rhea 29358; KEGG R02102; MetaNetX MNXR102028.
- 5,6-dihydrouracil + Water => N-carbamoyl-beta-alaninate + proton in the cytosol. Dihydropyrimidinase (5, 6-Dihydrouracil) (EC 3.5.2.2), encoded by YE105_RS09605. Rhea 16124; KEGG R02269; MetaNetX MNXR97432.
- dUTP + Water => dUMP + proton + Diphosphate in the cytosol. DUTP Diphosphatase (EC 3.6.1.-, 3.6.1.23, 3.6.1.9), encoded by (WP_005164750.1 or YE105_RS00325) or (WP_005160817.1 or YE105_RS17710 or WP_005162886.1). Rhea 10251; KEGG R02100; MetaNetX MNXR97822.
- 5-Methylcytosine + Water + proton => Ammonium + Thymine in the cytosol. 5-Methylcytosine aminohydrolase (EC 3.5.4.1), encoded by (WP_005159728.1 or YE105_RS19245) or WP_005162354.1. MetaNetX MNXR83288.
- hydrogenphosphate + Thymidine <=> 2-Deoxy-D-ribose 1-phosphate + Thymine in the cytosol. Thymidine Phosphorylase (EC 2.4.2.2, 2.4.2.4), encoded by WP_032904365.1 or YE105_RS03095. KEGG R01570; MetaNetX MNXR104887.
- proton + Nicotinamide adenine dinucleotide - reduced + Thymine => 5,6-dihydrothymine + Nicotinamide adenine dinucleotide in the cytosol. 5, 6-Dihydrothymine:NAD+ Oxidoreductase (EC 1.3.1.1), encoded by WP_005167706.1. KEGG R01414; MetaNetX MNXR105323.
- 5,6-dihydrothymine + Water => 3-Ureidoisobutyrate + proton in the cytosol. Dihydropyrimidinase (Dihydrothymine) (EC 3.5.2.2), encoded by YE105_RS09605. MetaNetX MNXR97433.
- Water + UMP => hydrogenphosphate + Uridine in the cytosol. 5-Nucleotidase (UMP) (EC 3.1.3.5), encoded by YE105_RS06250. Rhea 29362; KEGG R00963; MetaNetX MNXR102032.
- dCMP + Water => Deoxycytidine + hydrogenphosphate in the cytosol. 5-Nucleotidase (dCMP) (EC 3.1.3.5, 3.1.3.89), encoded by YE105_RS06250. Rhea 29366; KEGG R01664; MetaNetX MNXR102033.
- Deoxycytidine + Water + proton => Deoxyuridine + Ammonium in the cytosol. Deoxycytidine Deaminase (EC 3.5.4.5), encoded by (WP_005162332.1 or YE105_RS07825) or YE105_RS06345. Rhea 13436; KEGG R02485; MetaNetX MNXR97207.
- CMP + Water => Cytidine + hydrogenphosphate in the cytosol. 5-Nucleotidase (CMP) (EC 3.1.3.5, 3.1.3.91), encoded by YE105_RS06250. Rhea 29370; KEGG R00511; MetaNetX MNXR102034.
- Cytidine + Water + proton => Ammonium + Uridine in the cytosol. Cytidine Deaminase (EC 3.5.4.5), encoded by (YE105_RS07825 or WP_005162332.1) or YE105_RS06345. Rhea 16072; KEGG R01878; MetaNetX MNXR97039.
- dTMP + Water => hydrogenphosphate + Thymidine in the cytosol. 5-Nucleotidase (dTMP) (EC 3.1.3.35, 3.1.3.5, 3.1.3.89), encoded by YE105_RS06250. Rhea 11083; KEGG R01569; MetaNetX MNXR102035.
- 5,6-dihydrouracil + Nicotinamide adenine dinucleotide => proton + Nicotinamide adenine dinucleotide - reduced + uracil in the cytosol. 5, 6-Dihydrouracil:NAD+ Oxidoreductase (EC 1.3.1.1), encoded by WP_005167706.1. MetaNetX MNXR5810.

Genes: WP_005159537.1, WP_020283462.1, WP_005159728.1, YE105_RS19245, WP_005162354.1, YE105_RS07825, WP_005162332.1, YE105_RS06345, YE105_RS09605, WP_005164750.1, YE105_RS00325, WP_005160817.1, YE105_RS17710, WP_005162886.1, YE105_RS06250, YE105_RS03885, WP_005163896.1, YE105_RS01330, WP_032904365.1, YE105_RS03095, WP_005167706.1